One subsystem of AGORA 1.03 Bifidobacterium longum longum ATCC 55813, a genome-scale metabolic model of Bifidobacterium longum longum ATCC 55813: 21 reactions and 11 genes.

1. dihydroxy-acid dehydratase (2,3-dihydroxy-3-methylbutanoate), EC 4.2.1.9
   (R)-2,3-Dihydroxy-3-methylbutanoate → 3-methyl-2-oxobutanoate + Water  (cytosol)
   Genes: 548480.3.peg.806

2. 3-methyl-2-oxobutanoate synthase
   3-Carboxy-3-hydroxy-4-methylpentanoate + Coenzyme A + proton ⇌ 3-methyl-2-oxobutanoate + Acetyl-CoA + Water  (cytosol)
   Genes: 548480.3.peg.1685

3. Valine Transaminase, EC 2.6.1.42, 2.6.1.6
   2-Oxoglutarate + L-valine ⇌ 3-methyl-2-oxobutanoate + L-glutamate(1-)  (cytosol)
   Genes: 548480.3.peg.34

4. Isoleucine Transaminase, EC 2.6.1.42
   2-Oxoglutarate + L-isoleucine ⇌ 3-methyl-2-oxopentanoate + L-glutamate(1-)  (cytosol)
   Genes: 548480.3.peg.34

5. Leucine Transaminase, EC 2.6.1.42, 2.6.1.6, 2.6.1.67
   2-Oxoglutarate + L-leucine ⇌ 4-methyl-2-oxopentanoate + L-glutamate(1-)  (cytosol)
   Genes: 548480.3.peg.34

6. 3 hydroxyisobutyrate dehydrogenase
   3-hydroxy-2-methylpropanoate + Nicotinamide adenine dinucleotide → 2-methyl-3-oxopropanoate + proton + Nicotinamide adenine dinucleotide - reduced  (cytosol)
   Genes: 548480.3.peg.895

7. 3-isopropylmalate dehydrogenase (EC 1.1.1.85)
   3-Carboxy-2-hydroxy-4-methylpentanoate + Nicotinamide adenine dinucleotide ⇌ 3-Carboxy-4-methyl-2-oxopentanoate + proton + Nicotinamide adenine dinucleotide - reduced  (cytosol)
   Genes: 548480.3.peg.306

8. 2-Oxo-4-methyl-3-carboxypentanoate decarboxylation, EC 1.1.1.85
   3-Carboxy-4-methyl-2-oxopentanoate + proton → 4-methyl-2-oxopentanoate + carbon dioxide  (cytosol)

9. 3-isopropylmalate dehydratase, EC 4.2.1.33
   3-Carboxy-2-hydroxy-4-methylpentanoate ⇌ 2-Isopropylmaleate + Water  (cytosol)
   Genes: 548480.3.peg.1075 and 548480.3.peg.1076

10. 2-isopropylmalate hydratase, EC 4.2.1.33
   2-Isopropylmaleate + Water ⇌ 3-Carboxy-3-hydroxy-4-methylpentanoate  (cytosol)
   Genes: 548480.3.peg.1075 and 548480.3.peg.1076

11. ketol-acid reductoisomerase (2,3-dihydroxy-3-methylbutanoate), EC 1.1.1.383, 1.1.1.86
   (R)-2,3-Dihydroxy-3-methylbutanoate + Nicotinamide adenine dinucleotide phosphate ⇌ (S)-2-Acetolactate + proton + Nicotinamide adenine dinucleotide phosphate - reduced  (cytosol)
   Genes: 548480.3.peg.1646 or 548480.3.peg.1648

12. 2-Acetolactate pyruvate-lyase (carboxylating), EC 2.2.1.6
   (S)-2-Acetolactate + Thiamine diphosphate ⇌ Hydroxy ethyl Thiamin diphosphate + pyruvate  (cytosol)
   Genes: 548480.3.peg.1854 and 548480.3.peg.1855

13. (S)-2-Aceto-2-hydroxybutanoate pyruvate-lyase (carboxylating)
   2-Oxobutanoate + Hydroxy ethyl Thiamin diphosphate ⇌ (S)-2-Aceto-2-hydroxybutanoate + Thiamine diphosphate  (cytosol)
   Genes: 548480.3.peg.1854 and 548480.3.peg.1855

14. (S)-2-Aceto-2-hydroxybutanoate isomerase
   (S)-2-Aceto-2-hydroxybutanoate ⇌ (R)-3-Hydroxy-3-methyl-2-oxopentanoate  (cytosol)
   Genes: 548480.3.peg.1646 and 548480.3.peg.1648

15. (R)-2,3-Dihydroxy-3-methylpentanoate:NADP+ oxidoreductase
   (R)-2,3-Dihydroxy-3-methylpentanoate + Nicotinamide adenine dinucleotide phosphate ⇌ (R)-3-Hydroxy-3-methyl-2-oxopentanoate + proton + Nicotinamide adenine dinucleotide phosphate - reduced  (cytosol)
   Genes: 548480.3.peg.1646 and 548480.3.peg.1648

16. ketol-acid reductoisomerase (2-Acetolactate), EC 1.1.1.86
   (S)-2-Aceto-2-hydroxybutanoate + proton + Nicotinamide adenine dinucleotide phosphate - reduced ⇌ (R)-2,3-Dihydroxy-3-methylpentanoate + Nicotinamide adenine dinucleotide phosphate  (cytosol)
   Genes: 548480.3.peg.1646 or 548480.3.peg.1648

17. Dihydroxy-acid dehydratase (2,3-dihydroxy-3-methylpentanoate), EC 4.2.1.9
   (R)-2,3-Dihydroxy-3-methylpentanoate → 3-methyl-2-oxopentanoate + Water  (cytosol)
   Genes: 548480.3.peg.806

18. pyruvatethiamin diphosphate acetaldehydetransferase
   proton + pyruvate + Thiamine diphosphate → carbon dioxide + Hydroxy ethyl Thiamin diphosphate  (cytosol)
   Genes: 548480.3.peg.1854 and 548480.3.peg.1855

19. Lipoamide synthase
   S-Acetyldihydrolipoamide + Thiamine diphosphate → Hydroxy ethyl Thiamin diphosphate + lipoamide  (cytosol)

20. (S)-2-Acetolactate isomerase
   (S)-2-Acetolactate ⇌ 2-Oxo-3-hydroxyisovalerate  (cytosol)
   Genes: 548480.3.peg.1646 and 548480.3.peg.1648

21. ketol-acid reductoisomerase (2,3-dihydroxy-3-methylbutanoate)
   (R)-2,3-Dihydroxy-3-methylbutanoate + Nicotinamide adenine dinucleotide phosphate ⇌ 2-Oxo-3-hydroxyisovalerate + proton + Nicotinamide adenine dinucleotide phosphate - reduced  (cytosol)
   Genes: 548480.3.peg.1646 or 548480.3.peg.1648

Subsystem: Valine, leucine, and isoleucine metabolism